Glutamate metabolism in an organism or community that the file does not name
Subsystem of OcolligataOC4 (maureencarey/paradigm), a genome-scale metabolic model of an organism or community that the file does not name. It holds 4 reactions and 2 genes.
The model file names no subsystems; reactions are grouped by the subsystem or pathway that their identifiers have in BiGG, VMH, KEGG or MetaCyc, so a group may be only a fragment of its pathway.

- N-Acetyl-D-glucosamine 1-phosphate + H+ + UTP -> Diphosphate + UDP-N-acetyl-D-galactosamine in the cytosol. UDP N acetylglucosamine diphosphorylase (EC 2.7.7.23), encoded by M896_121670-t26_1-p1. MetaNetX MNXR105047.
- UDP-N-acetyl-D-galactosamine -> Chitin monomer + H+ + UDP in the cytosol. Chitin synthase, encoded by M896_011330-t26_1-p1. MetaNetX MNXR96719.
- L-Glutamate + H2O + NADP+ <-> 2-Oxoglutarate + H+ + NADPH + Ammonium in the cytosol. Glutamate dehydrogenase (NADP) (EC 1.4.1.4, 1.4.1.3, 1.4.1.13), no gene assigned. Rhea 11613, 11615; KEGG R00248; MetaNetX MNXR100086.
- ATP + L-Glutamate + Ammonium -> ADP + L-Glutamine + H+ + Phosphate in the cytosol. Glutamine synthetase (EC 6.3.1.2), no gene assigned. Rhea 16170, 16171; KEGG R00253; MetaNetX MNXR100024.